De Novo Triacylglycerol Biosynthesis TG(18:1(9Z)/20:5(5Z,8Z,11Z,14Z,17Z)/22:6(4Z,7Z,10Z,13Z,16Z,19Z)) (SMP0075332, PW076348)

Organism: Bos taurus
Category: Metabolic

Reactions and transport
1. NADH + Dihydroxyacetone phosphate + Hydrogen Ion => NAD + Glycerol 3-phosphate; enzyme: Glycerol-3-phosphate dehydrogenase [NAD(+)], cytoplasmic (GPD1)
2. Oleoyl-CoA + Glycerol 3-phosphate => Coenzyme A + LPA(18:1(9Z)/0:0); enzyme: Dihydroxyacetone phosphate acyltransferase (GNPAT)
3. Transport: LPA(18:1(9Z)/0:0) [Mitochondrial Outer Membrane] => LPA(18:1(9Z)/0:0) [Endoplasmic Reticulum Membrane]
4. Eicosapentaenoyl-CoA + LPA(18:1(9Z)/0:0) => Coenzyme A + PA(18:1(9Z)/20:5(5Z,8Z,11Z,14Z,17Z)); enzyme: 1-acyl-sn-glycerol-3-phosphate acyltransferase alpha (AGPAT1)
5. PA(18:1(9Z)/20:5(5Z,8Z,11Z,14Z,17Z)) + Water => DG(18:1(9Z)/20:5(5Z,8Z,11Z,14Z,17Z)/0:0) + Phosphate; enzyme: Lipin 1 (LPIN1)
6. Docosahexaenoyl-CoA + DG(18:1(9Z)/20:5(5Z,8Z,11Z,14Z,17Z)/0:0) => Coenzyme A + TG(18:1(9Z)/20:5(5Z,8Z,11Z,14Z,17Z)/22:6(4Z,7Z,10Z,13Z,16Z,19Z)); enzyme: Diacylglycerol O-acyltransferase 1 (DGAT1)

Linked pathways
Glycolysis via Dihydroxyacetone phosphate

Proteins
Glycerol-3-phosphate dehydrogenase [NAD(+)], cytoplasmic (GPD1, Q5EA88); Dihydroxyacetone phosphate acyltransferase (GNPAT, A4IF87); Lipin 1 (LPIN1, E1BPE8); Diacylglycerol O-acyltransferase 1 (DGAT1, Q8MK44); 1-acyl-sn-glycerol-3-phosphate acyltransferase alpha (AGPAT1, Q95JH2)

Metabolites
Coenzyme A; DG(18:1(9Z)/20:5(5Z,8Z,11Z,14Z,17Z)/0:0); Dihydroxyacetone phosphate; Docosahexaenoyl-CoA; Eicosapentaenoyl-CoA; Glycerol 3-phosphate; Hydrogen Ion; LPA(18:1(9Z)/0:0); NAD; NADH; Oleoyl-CoA; PA(18:1(9Z)/20:5(5Z,8Z,11Z,14Z,17Z)); Phosphate; TG(18:1(9Z)/20:5(5Z,8Z,11Z,14Z,17Z)/22:6(4Z,7Z,10Z,13Z,16Z,19Z)); Water

Summary
A triglyceride (TG, triacylglycerol, TAG, or triacylglyceride) is an ester derived from glycerol and three fatty acids. Triglycerides are the main constituents of body fat in humans and other animals, as well as vegetable fat. They are also present in the blood to enable the bidirectional transference of adipose fat and blood glucose from the liver, and are a major component of human skin oils (Wikipedia). De novo biosynthesis of triglycerides is also known as the phosphatidic acid pathway, and it is mainly associated with the liver and adipose tissue. All membrane-localized enzymes are coloured dark green in the image. First, dihydroxyacetone phosphate (or glycerone phosphate) from glycolysis is used by the cytosolic enzyme glycerol-3-phosphate dehydrogenase [NAD(+)] to synthesize sn-glycerol 3-phosphate. Second, the mitochondrial outer membrane enzyme glycerol-3-phosphate acyltransferase esterifies an acyl-group to the sn-1 position of sn-glycerol 3-phosphate to form 1-acyl-sn-glycerol 3-phosphate (lysophosphatidic acid or LPA). The next three steps are localized to the endoplasmic reticulum membrane. The enzyme 1-acyl-sn-glycerol-3-phosphate acyltransferase converts LPA into phosphatidic acid (1,2-diacyl-sn-glycerol 3-phosphate) by esterifying an acyl-group to the sn-2 position of the glycerol backbone. Next, magnesium-dependent phosphatidate phosphatase catalyzes the conversion of phosphatidic acid into diacylglycerol. Last, the enzyme diacylglycerol O-acyltransferase synthesizes triacylglycerol from diacylglycerol and a fatty acyl-CoA.